One subsystem of OptFlux repository model iYL1228, a genome-scale metabolic model of Klebsiella pneumoniae subsp. pneumoniae MGH 78578: 22 reactions and 24 genes.

1. Alanyl-tRNA synthetase, EC 6.1.1.7
   L-Alanine + ATP + tRNA(Ala) => L-Alanyl-tRNA(Ala) + AMP + Diphosphate  (cytoplasm)
   Genes: KPN_03029

2. Arginyl-tRNA synthetase, EC 6.1.1.19
   L-Arginine + ATP + tRNA(Arg) => AMP + L-Arginyl-tRNA(Arg) + Diphosphate  (cytoplasm)
   Genes: KPN_02388

3. Asparaginyl-tRNA synthetase, EC 6.1.1.22
   L-Asparagine + ATP + tRNA(Asn) => AMP + L-Asparaginyl-tRNA(Asn) + Diphosphate  (cytoplasm)
   Genes: KPN_00961

4. Aspartyl-tRNA synthetase, EC 6.1.1.12, 6.1.1.23
   L-Aspartate + ATP + tRNA(Asp) => AMP + L-Aspartyl-tRNA(Asp) + Diphosphate  (cytoplasm)
   Genes: KPN_02380

5. Cysteinyl-tRNA synthetase, EC 6.1.1.15, 6.1.1.16
   ATP + L-Cysteine + tRNA(Cys) => AMP + L-Cysteinyl-tRNA(Cys) + Diphosphate  (cytoplasm)
   Genes: KPN_00482

6. Glutaminyl-tRNA synthetase, EC 6.1.1.18
   ATP + L-Glutamine + tRNA(Gln) => AMP + L-Glutaminyl-tRNA(Gln) + Diphosphate  (cytoplasm)
   Genes: KPN_00701

7. Glycyl-tRNA synthetase, EC 6.1.1.14
   ATP + Glycine + tRNA(Gly) => AMP + Glycyl-tRNA(Gly) + Diphosphate  (cytoplasm)
   Genes: KPN_03922 and KPN_03923

8. Histidyl-tRNA synthetase, EC 6.1.1.21
   ATP + L-Histidine + tRNA(His) => AMP + L-Histidyl-tRNA(His) + Diphosphate  (cytoplasm)
   Genes: KPN_02844

9. Isoleucyl-tRNA synthetase, EC 6.1.1.5
   ATP + L-Isoleucine + tRNA(Ile) => AMP + L-Isoleucyl-tRNA(Ile) + Diphosphate  (cytoplasm)
   Genes: KPN_00021

10. Leucyl-tRNA synthetase, EC 6.1.1.4
   ATP + L-Leucine + tRNA(Leu) => AMP + L-Leucyl-tRNA(Leu) + Diphosphate  (cytoplasm)
   Genes: KPN_00674

11. Lysyl-tRNA synthetase, EC 6.1.1.6
   ATP + L-Lysine + tRNA(Lys) => AMP + L-Lysine-tRNA (Lys) + Diphosphate  (cytoplasm)
   Genes: KPN_00502 or KPN_03318

12. Methionyl-tRNA synthetase, EC 6.1.1.10
   ATP + L-Methionine + tRNA(Met) => AMP + L-Methionyl-tRNA (Met) + Diphosphate  (cytoplasm)
   Genes: KPN_02560

13. Methionyl-tRNA formyltransferase, EC 2.1.2.9
   10-Formyltetrahydrofolate + L-Methionyl-tRNA (Met) => N-Formylmethionyl-tRNA + H+ + 5,6,7,8-Tetrahydrofolate  (cytoplasm)
   Genes: KPN_03688

14. Phenylalanyl-tRNA synthetase, EC 6.1.1.20
   ATP + L-Phenylalanine + tRNA(Phe) => AMP + L-Phenylalanyl-tRNA(Phe) + Diphosphate  (cytoplasm)
   Genes: KPN_02175 and KPN_02176

15. Prolyl-tRNA synthetase, EC 6.1.1.15
   ATP + L-Proline + tRNA(Pro) => AMP + Diphosphate + L-Prolyl-tRNA(Pro)  (cytoplasm)
   Genes: KPN_00208

16. Seryl-tRNA synthetase, EC 6.1.1.11
   ATP + L-Serine + tRNA(Ser) => AMP + Diphosphate + L-Seryl-tRNA(Ser)  (cytoplasm)
   Genes: KPN_00925

17. Seryl-tRNA synthetase (selenocystein), EC 6.1.1.11
   ATP + L-Serine + tRNA(SeCys) => AMP + Diphosphate + L-Seryl-tRNA(Sec)  (cytoplasm)
   Genes: KPN_00925

18. selenocysteine synthase, EC 2.9.1.1
   Selenophosphate + L-Seryl-tRNA(Sec) => H+ + Phosphate + L-Selenocysteinyl-tRNA(Sec)  (cytoplasm)
   Genes: KPN_03939

19. Threonyl-tRNA synthetase, EC 6.1.1.3
   ATP + L-Threonine + tRNA(Thr) => AMP + Diphosphate + L-Threonyl-tRNA(Thr)  (cytoplasm)
   Genes: KPN_02180

20. Tryptophanyl-tRNA synthetase, EC 6.1.1.2
   ATP + tRNA(Trp) + L-Tryptophan => AMP + Diphosphate + L-Tryptophanyl-tRNA(Trp)  (cytoplasm)
   Genes: KPN_03755

21. tyrosyl-tRNA synthetase, EC 6.1.1.1
   ATP + tRNA(Tyr) + L-Tyrosine => AMP + Diphosphate + L-Tyrosyl-tRNA(Tyr)  (cytoplasm)
   Genes: KPN_01975

22. Valyl-tRNA synthetase, EC 6.1.1.9
   ATP + tRNA(Val) + L-Valine => AMP + Diphosphate + L-Valyl-tRNA(Val)  (cytoplasm)
   Genes: KPN_04663

Subsystem: tRNA charging